Cardiolipin Biosynthesis CL(15:0/15:0/i-16:0/20:0) (SMP0635474)

Organism: Rattus norvegicus
Category: Metabolite Pathway / Metabolic
Propagated by homology from SMP0204570

Summary:
Cardiolipin (CL) is an important component of the inner mitochondrial membrane where it constitutes about 20% of the total lipid composition. It is essential for the optimal function of numerous enzymes that are involved in mitochondrial energy metabolism (Wikipedia). Cardiolipin biosynthesis occurs mainly in the mitochondria, but there also exists an alternative synthesis route for CDP-diacylglycerol that takes place in the endoplasmic reticulum. This second route may supplement this pathway. All membrane-localized enzymes are coloured dark green in the image. First, dihydroxyacetone phosphate (or glycerone phosphate) from glycolysis is used by the cytosolic enzyme glycerol-3-phosphate dehydrogenase [NAD(+)] to synthesize sn-glycerol 3-phosphate. Second, the mitochondrial outer membrane enzyme glycerol-3-phosphate acyltransferase esterifies an acyl-group to the sn-1 position of sn-glycerol 3-phosphate to form 1-acyl-sn-glycerol 3-phosphate (lysophosphatidic acid or LPA). Third, the enzyme 1-acyl-sn-glycerol-3-phosphate acyltransferase converts LPA into phosphatidic acid (PA or 1,2-diacyl-sn-glycerol 3-phosphate) by esterifying an acyl-group to the sn-2 position of the glycerol backbone. PA is then transferred to the inner mitochondrial membrane to continue cardiolipin synthesis. Fourth, magnesium-dependent phosphatidate cytidylyltransferase catalyzes the conversion of PA into CDP-diacylglycerol. Fifth, CDP-diacylglycerol--glycerol-3-phosphate 3-phosphatidyltransferase synthesizes phosphatidylglycerophosphate (PGP). Sixth, phosphatidylglycerophosphatase and protein-tyrosine phosphatase dephosphorylates PGP to form phosphatidylglycerol (PG). Last, cardiolipin synthase catalyzes the synthesis of cardiolipin by transferring a phosphatidyl group from a second CDP-diacylglycerol to PG. It requires a divalent metal cation cofactor.

References:
PMID 15057822, PMID 22673903, PMID 15489334, PMID 15632090